De Novo Triacylglycerol Biosynthesis TG(20:2(11Z,14Z)/22:0/22:2(13Z,16Z)) (SMP0034755, PW035657)

Organism: Homo sapiens
Category: Metabolic

Summary:
A triglyceride (TG, triacylglycerol, TAG, or triacylglyceride) is an ester derived from glycerol and three fatty acids. Triglycerides are the main constituents of body fat in humans and other animals, as well as vegetable fat. They are also present in the blood to enable the bidirectional transference of adipose fat and blood glucose from the liver, and are a major component of human skin oils. (Wikipedia) De novo biosynthesis of triglycerides is also known as the phosphatidic acid pathway, and it is mainly associated with the liver and adipose tissue. All membrane-localized enzymes are coloured dark green in the image. First, dihydroxyacetone phosphate (or glycerone phosphate) from glycolysis is used by the cytosolic enzyme glycerol-3-phosphate dehydrogenase [NAD(+)] to synthesize sn-glycerol 3-phosphate. Second, the mitochondrial outer membrane enzyme glycerol-3-phosphate acyltransferase esterifies an acyl-group to the sn-1 position of sn-glycerol 3-phosphate to form 1-acyl-sn-glycerol 3-phosphate (lysophosphatidic acid or LPA). The next three steps are localized to the endoplasmic reticulum membrane. The enzyme 1-acyl-sn-glycerol-3-phosphate acyltransferase converts LPA into phosphatidic acid (1,2-diacyl-sn-glycerol 3-phosphate) by esterifying an acyl-group to the sn-2 position of the glycerol backbone. Next, magnesium-dependent phosphatidate phosphatase catalyzes the conversion of phosphatidic acid into diacylglycerol. Last, the enzyme diacylglycerol O-acyltransferase synthesizes triacylglycerol from diacylglycerol and a fatty acyl-CoA.

Steps:
1. NADH + Dihydroxyacetone phosphate + Hydrogen Ion => NAD + Glycerol 3-phosphate; enzyme: Glycerol-3-phosphate dehydrogenase [NAD(+)], cytoplasmic (GPD1)
2. Eicosadienoyl-CoA + Glycerol 3-phosphate => Coenzyme A + LPA(20:2(11Z,14Z)/0:0); enzyme: Glycerol-3-phosphate acyltransferase 1, mitochondrial (GPAM)
3. Docosanoyl-CoA + LPA(20:2(11Z,14Z)/0:0) => Coenzyme A + PA(20:2(11Z,14Z)/22:0); enzyme: 1-acyl-sn-glycerol-3-phosphate acyltransferase alpha (AGPAT1)
4. Water + PA(20:2(11Z,14Z)/22:0) => DG(20:2(11Z,14Z)/22:0/0:0) + Phosphate; enzyme: Phosphatidate phosphatase LPIN1 (LPIN1)
5. DG(20:2(11Z,14Z)/22:0/0:0) + Docosadienoyl-CoA => Coenzyme A + TG(20:2(11Z,14Z)/22:0/22:2(13Z,16Z)); enzyme: Diacylglycerol O-acyltransferase 1 (DGAT1)

Linked pathways:
Glycolysis via Dihydroxyacetone phosphate

Proteins:
Glycerol-3-phosphate acyltransferase 1, mitochondrial (GPAM, Q9HCL2); Glycerol-3-phosphate dehydrogenase [NAD(+)], cytoplasmic (GPD1, P21695); 1-acyl-sn-glycerol-3-phosphate acyltransferase alpha (AGPAT1, Q99943); Diacylglycerol O-acyltransferase 1 (DGAT1, O75907); Phosphatidate phosphatase LPIN1 (LPIN1, Q14693)

Metabolites:
Coenzyme A; DG(20:2(11Z,14Z)/22:0/0:0); Dihydroxyacetone phosphate; Docosadienoyl-CoA; Docosanoyl-CoA; Eicosadienoyl-CoA; Glycerol 3-phosphate; Hydrogen Ion; LPA(20:2(11Z,14Z)/0:0); NAD; NADH; PA(20:2(11Z,14Z)/22:0); Phosphate; TG(20:2(11Z,14Z)/22:0/22:2(13Z,16Z)); Water

References:
PMID 18238778, PMID 21873652, PMID 16214399, PMID 8944226, PMID 24549054, PMID 7772607, PMID 14702039, PMID 17974005